Pathway: Biosynthesis of nucleotide sugars - Geobacillus sp. JS12
KEGG pathway gej01250
Organism: Geobacillus sp. JS12 (Prokaryotes > Bacteria > Bacilli > Geobacillus)
Projected from a reference pathway through KEGG orthologs, so not all of it need apply to this organism.
Class: Pathway map

## UDP-MurNAc biosynthesis, Fru-6P => UDP-MurNAc (module M00995, complete in this genome)
Step 1: D-Fructose 6-phosphate => D-Glucosamine 6-phosphate. L-Glutamine + D-Fructose 6-phosphate <=> L-Glutamate + D-Glucosamine 6-phosphate (R00768, EC 2.6.1.16). Catalysed by glutamine---fructose-6-phosphate transaminase (isomerizing): A0V43_16285.
Step 2: D-Glucosamine 6-phosphate => alpha-D-Glucosamine 1-phosphate. alpha-D-Glucosamine 1-phosphate <=> D-Glucosamine 6-phosphate (R02060, EC 5.4.2.10). Catalysed by phosphoglucosamine mutase: A0V43_16280.
Step 3: alpha-D-Glucosamine 1-phosphate => N-Acetyl-alpha-D-glucosamine 1-phosphate. Acetyl-CoA + alpha-D-Glucosamine 1-phosphate <=> CoA + N-Acetyl-alpha-D-glucosamine 1-phosphate (R05332, EC 2.3.1.157). Catalysed by bifunctional UDP-N-acetylglucosamine pyrophosphorylase / glucosamine-1-phosphate N-acetyltransferase: glmU (A0V43_15425).
Step 4: N-Acetyl-alpha-D-glucosamine 1-phosphate => UDP-N-acetyl-alpha-D-glucosamine. UTP + N-Acetyl-alpha-D-glucosamine 1-phosphate <=> Diphosphate + UDP-N-acetyl-alpha-D-glucosamine (R00416, EC 2.7.7.23). Catalysed by bifunctional UDP-N-acetylglucosamine pyrophosphorylase / glucosamine-1-phosphate N-acetyltransferase: glmU.
Step 5: UDP-N-acetyl-alpha-D-glucosamine => UDP-N-acetyl-3-(1-carboxyvinyl)-D-glucosamine. Phosphoenolpyruvate + UDP-N-acetyl-alpha-D-glucosamine <=> UDP-N-acetyl-3-(1-carboxyvinyl)-D-glucosamine + Orthophosphate (R00660, EC 2.5.1.7). Catalysed by UDP-N-acetylglucosamine 1-carboxyvinyltransferase: A0V43_14395, A0V43_14600.
Step 6: UDP-N-acetyl-3-(1-carboxyvinyl)-D-glucosamine => UDP-N-acetylmuramate. UDP-N-acetylmuramate + NAD+ <=> UDP-N-acetyl-3-(1-carboxyvinyl)-D-glucosamine + NADH + H+ (R03191, EC 1.3.1.98). Catalysed by UDP-N-acetylmuramate dehydrogenase: murB (A0V43_01920). Alternatively: UDP-N-acetylmuramate + NADP+ <=> UDP-N-acetyl-3-(1-carboxyvinyl)-D-glucosamine + NADPH + H+ (R03192, EC 1.3.1.98). Catalysed by UDP-N-acetylmuramate dehydrogenase: murB.

## UDP-Glc biosynthesis, Glc => UDP-Glc (module M00549, complete in this genome)
Step 1: alpha-D-Glucose => alpha-D-Glucose 6-phosphate. ATP + alpha-D-Glucose <=> ADP + alpha-D-Glucose 6-phosphate (R01786, EC 2.7.1.2). Catalysed by glucokinase: A0V43_10110.
Step 2: alpha-D-Glucose 6-phosphate => D-Glucose 1-phosphate. D-Glucose 1-phosphate <=> alpha-D-Glucose 6-phosphate (R00959, EC 5.4.2.2). Catalysed by phosphoglucomutase: A0V43_00370; phosphomannomutase / phosphoglucomutase: A0V43_17625.
Step 3: D-Glucose 1-phosphate => UDP-glucose. UTP + D-Glucose 1-phosphate <=> Diphosphate + UDP-glucose (R00289, EC 2.7.7.9). Catalysed by UTP--glucose-1-phosphate uridylyltransferase: A0V43_14085.

## GDP-Man biosynthesis, Fru-6P => GDP-Man (module M01000, complete in this genome)
Step 1: D-Fructose 6-phosphate <=> D-Mannose 6-phosphate. D-Mannose 6-phosphate <=> D-Fructose 6-phosphate (R00772, EC 5.3.1.8). Catalysed by mannose-6-phosphate isomerase: A0V43_14980.
Step 2: D-Mannose 6-phosphate <=> D-Mannose 1-phosphate (R01818, EC 5.4.2.8). Catalysed by phosphomannomutase / phosphoglucomutase: A0V43_17625.
Step 3: D-Mannose 1-phosphate => GDP-mannose. GTP + D-Mannose 1-phosphate <=> Diphosphate + GDP-mannose (R00885, EC 2.7.7.13). Catalysed by mannose-1-phosphate guanylyltransferase: A0V43_17610.

## UDP-Gal biosynthesis, Gal => UDP-Gal (module M00554, complete in this genome)
Step 1: alpha-D-Galactose => alpha-D-Galactose 1-phosphate. ATP + alpha-D-Galactose <=> ADP + alpha-D-Galactose 1-phosphate (R01092, EC 2.7.1.6). Catalysed by galactokinase: A0V43_08720.
Step 2: alpha-D-Galactose 1-phosphate => UDP-alpha-D-galactose. UDP-glucose + alpha-D-Galactose 1-phosphate <=> D-Glucose 1-phosphate + UDP-alpha-D-galactose (R00955, EC 2.7.7.12). Catalysed by UDPglucose--hexose-1-phosphate uridylyltransferase: A0V43_08710.

## UDP-GlcA/GalA biosynthesis, UDP-Glc => UDP-GlcA => UDP-GalA (module M00999, complete in this genome)
Step 1: UDP-glucose => UDP-glucuronate. UDP-glucose + H2O + 2 NAD+ <=> UDP-glucuronate + 2 NADH + 2 H+ (R00286, EC 1.1.1.22). Catalysed by UDPglucose 6-dehydrogenase: A0V43_01620, A0V43_13995.
Step 2: UDP-glucuronate <=> UDP-D-galacturonate (R01385, EC 5.1.3.6). Catalysed by UDP-glucuronate 4-epimerase: A0V43_11280.

## Further reactions
UDP-N-acetyl-alpha-D-glucosamine => UDP-N-acetyl-2-amino-2-deoxy-D-glucuronate. UDP-N-acetyl-alpha-D-glucosamine + 2 NAD+ + H2O <=> UDP-N-acetyl-2-amino-2-deoxy-D-glucuronate + 2 NADH + 2 H+ (R00421, EC 1.1.1.136). Catalysed by UDP-N-acetyl-D-glucosamine dehydrogenase: A0V43_13690.
UDP-N-acetyl-2-amino-2-deoxy-D-glucuronate => UDP-2-acetamido-2-deoxy-alpha-D-ribo-hex-3-uluronate. UDP-N-acetyl-2-amino-2-deoxy-D-glucuronate + NAD+ <=> UDP-2-acetamido-2-deoxy-alpha-D-ribo-hex-3-uluronate + NADH + H+ (R10140, EC 1.1.1.335). Catalysed by UDP-N-acetyl-2-amino-2-deoxyglucuronate dehydrogenase: A0V43_13695.
UDP-glucose <=> UDP-alpha-D-galactose (R00291, EC 5.1.3.2). Catalysed by UDP-glucose 4-epimerase: A0V43_08715.
D-Glucose 1-phosphate => ADP-glucose. ATP + D-Glucose 1-phosphate <=> Diphosphate + ADP-glucose (R00948, EC 2.7.7.27). Catalysed by glucose-1-phosphate adenylyltransferase: A0V43_12310, glgC (A0V43_12315).
alpha-D-Glucose 6-phosphate <=> D-Fructose 6-phosphate (R13199, EC 5.3.1.9). Catalysed by glucose-6-phosphate isomerase: A0V43_12540.
D-Fructose => D-Fructose 6-phosphate. ATP + D-Fructose <=> ADP + D-Fructose 6-phosphate (R00760, EC 2.7.1.4). Catalysed by fructokinase: A0V43_13845.

## Modules complete in this genome
UDP-Glc biosynthesis, Glc => UDP-Glc (M00549)
UDP-Gal biosynthesis, Gal => UDP-Gal (M00554)
UDP-GlcNAc biosynthesis, prokaryotes, Fru-6P => UDP-GlcNAc (M00909)
UDP-MurNAc biosynthesis, Fru-6P => UDP-MurNAc (M00995)
UDP-GlcA/GalA biosynthesis, UDP-Glc => UDP-GlcA => UDP-GalA (M00999)
GDP-Man biosynthesis, Fru-6P => GDP-Man (M01000)
